AGORA2 Bacillus atrophaeus ATCC 49822 1, a genome-scale metabolic model of Bacillus atrophaeus ATCC 49822 1: subsystems with one or two reactions

- 2-Hydroxymuconate <=> 4-Oxalocrotonate in the cytosol. 4-oxalocrotonate tautomerase (EC 5.3.2.6), encoded by g.3133.peg.4038 or g.3133.peg.1776.
- 5-Oxo-4,5-dihydrofuran-2-acetate + H2O => 3-Oxoadipate + H+ in the cytosol. 3-oxoadipate enol-lactone hydrolase (EC 3.1.1.24), encoded by g.3133.peg.1469.
Subsystem: Benzoate degradation

- 4-hydroxybenzoate + H+ <=> CO2 + Phenol in the cytosol. 4 hydroxybenzoate carboxy lyase phenol forming, encoded by g.3133.peg.2462.
- 4-nitrophenyl phosphate(2-) + H2O => H+ + phosphate + 4-Hydroxynitrobenzene, p-Nitrophenol in the cytosol. 4-Nitrophenyl phosphate phosphohydrolase (EC 3.1.3.1, 3.1.3.2, 3.1.3.41), encoded by g.3133.peg.3671 or g.3133.peg.3854.
Subsystem: Aminobenzoate degradation

- D-arabino-6-Phospho-hex-3-ulose <=> D-Fructose 6-phosphate in the cytosol. 6-phospho-3-hexuloisomerase (EC 5.3.1.27), encoded by g.3133.peg.2722.
- (2R)-O-phospho-3-sulfolactic acid <=> H+ + Phosphoenolpyruvate + Sulfite in the cytosol. (2R)-O-phospho-3-sulfolactate sulfo-lyase (EC 4.4.1.19), encoded by g.3133.peg.2738.
Subsystem: Methane metabolism

- 4 H+ [cytosol] + 0.5 O2 [cytosol] + Ubiquinol-8 [cytosol] => H2O [cytosol] + 4 H+ [extracellular space] + Ubiquinone-8 [cytosol]. Cytochrome Cbb3 oxidase (Ubiquinol) (EC 1.10.3.10), encoded by 743710.3.2553_5.peg or 743710.3.2554_6.peg or 743710.3.2555_7.peg or 743710.3.2556_8.peg.
- H2O + Diphosphate => H+ + 2 phosphate in the cytosol. Inorganic Diphosphatase (EC 3.6.1.1), encoded by g.3133.peg.3501 or g.3133.peg.388.
Subsystem: Oxidative phosphorylation

- NG,NG-Dimethyl-L-arginine + H2O <=> L-citrulline + Dimethylamine in the cytosol. NG,NG-Dimethyl-L-arginine dimethylamidohydrolase (EC 3.5.3.18), encoded by g.3133.peg.1950.
- H2O + Peptide-L-methionine + Oxidized thioredoxin <=> Peptide-L-methionine (R)-S-oxide + Reduced thioredoxin in the cytosol. Peptide-methionine thioredoxin-disulfide S-oxidoreductase, encoded by g.3133.peg.1617.
Subsystem: Others

- dTTP + D-Glucose 1-phosphate + H+ => dTDP-glucose(2-) + Diphosphate in the cytosol. Glucose-1-Phosphate Thymidylyltransferase (EC 2.7.7.24), encoded by g.3133.peg.4144.
- dTDP-glucose(2-) => dTDP-4-dehydro-6-deoxy-alpha-D-glucose(2-) + H2O in the cytosol. DTDPglucose 4, 6-Dehydratase (EC 4.2.1.46), encoded by g.3133.peg.4013 or g.3133.peg.3682.
Subsystem: Nucleotide sugar metabolism

- H2O + Lactulose => D-Fructose + D-Galactose in the cytosol. B-galactosidase (Lactulose), encoded by 743710.3.3257_16.peg.
Subsystem: Heparan sulfate degradation

- L-Glutamyl-tRNA(Glu) + H+ + NADPH => L-Glutamate 1-semialdehyde + NADP+ + tRNA (Glu) in the cytosol. glutamyl-tRNA reductase (EC 1.2.1.70), encoded by g.3133.peg.853.
- ATP + L-glutamate + tRNA (Glu) => AMP + L-Glutamyl-tRNA(Glu) + Diphosphate in the cytosol. Glutamyl-tRNA synthetase (EC 6.1.1.17), encoded by g.3133.peg.171.
Subsystem: tRNA Charging

- CO2 + H2O <=> H+ + Bicarbonate in the cytosol. Carboxylic Acid Dissociation (EC 4.2.1.1), encoded by g.3133.peg.3623 or g.3133.peg.2719 or g.3133.peg.2867.
- Hydrogen peroxide + methanol => formaldehyde + 2 H2O in the cytosol. Peroxidase (Multiple Substrates) (EC 1.11.1.21, 1.11.1.6, 1.11.1.7), encoded by g.3133.peg.935 or g.3133.peg.3987 or g.3133.peg.885.
Subsystem: Miscellaneous

- CoA + H+ + Hydroxymethylglutaryl-CoA <=> Acetoacetyl-CoA + Acetyl-CoA + H2O in the cytosol. Hydroxymethylglutaryl CoA synthase (EC 2.3.3.10), encoded by g.3133.peg.1883.
- Isopentenyl diphosphate <=> Dimethylallyl diphosphate in the cytosol. Isopentenyl-Diphosphate D-Isomerase (EC 5.3.3.2), encoded by g.3133.peg.1864.
Subsystem: Squalene and cholesterol synthesis

- H2O + selenomethionine <=> 2-Oxobutanoate + Methaneselenol + Ammonium in the cytosol. Cystathionine Gamma-Lyase (EC 4.4.1.1), encoded by 743710.3.1551.peg.
- Selenohomocysteine + L-serine => H2O + Selenocystathionine in the cytosol. Selanocystathionine Beta-Synthase (EC 4.2.1.22), encoded by g.3133.peg.83.
Subsystem: Selenoamino acid metabolism

- CTP + 3-Deoxy-D-manno-2-octulosonate => CMP-3-deoxy-D-manno-octulosonate + Diphosphate in the cytosol. 3-deoxy-manno-octulosonate cytidylyltransferase (EC 2.7.7.38), encoded by g.3133.peg.1841.
- dTDP-4-dehydro-6-deoxy-L-mannose(2-) + H+ + NADPH <=> dTDP-L-rhamnose + NADP+ in the cytosol. dTDP-4-dehydrorhamnose reductase, reversible (EC 1.1.1.133), encoded by g.3133.peg.4045 or g.3133.peg.4045.
Subsystem: Lipopolysaccharide biosynthesis

- L-cysteate(1-) + H+ => CO2 + Taurine in the cytosol. 3-Sulfoalanine Carboxy-Lyase (EC 4.1.1.15, 4.1.1.29), encoded by g.3133.peg.3536 or g.3133.peg.1673.
Subsystem: Taurine and hypotaurine metabolism

- GT1b + H2O => N-acetylneuraminate + GD1b in the cytosol. Sialidase, Cytosol (Neu2), encoded by g.3133.peg.2255 or g.3133.peg.511.
Subsystem: O-glycan degradation

- 2-Methylnaphthalene + Fumarate => Naphthyl-2-methyl-succinic acid in the cytosol. Spore photoproduct lyase (EC 4.1.99.-), encoded by g.3133.peg.1846.
- Naphthyl-2-methyl-succinic acid + Succinyl-CoA <=> Naphthyl-2-methyl-succinyl-CoA + Succinate in the cytosol. Acetyl-CoA:acetoacetyl-CoA transferase, alpha subunit (EC 2.8.3.8) (EC 2.8.3.-), encoded by g.3133.peg.1702 and g.3133.peg.1222.
Subsystem: Naphthalene degradation

- NAD+ + All-trans-Retinol <=> H+ + NADH + All-trans-Retinal in the cytosol. Retinol Dehydrogenase (All-Trans) (EC 1.1.1.1, 1.1.1.105), encoded by g.3133.peg.2714 or g.3133.peg.3705.
Subsystem: Vitamin A metabolism

- choloyl-CoA(4-) + H2O => Cholate + CoA + H+ in the cytosol. Palmitoyl Coenzyme A Hydrolase, encoded by g.3133.peg.2062 or g.3133.peg.2211.
- NAD+ + 5beta-cholestane-3alpha,7alpha,26-triol <=> H+ + NADH + 3alpha,7alpha-dihydroxy-5beta-cholestan-26-al in the cytosol. Alcohol Dehydrogenase Bile Acid Biosynthesis, encoded by g.3133.peg.3705 or g.3133.peg.2714.
Subsystem: Bile acid synthesis

- ATP + Lipoate <=> lipoyl-AMP(1-) + Diphosphate in the cytosol. RE1944 (EC 2.3.1.65), encoded by g.3133.peg.567 or g.3133.peg.2990.
Subsystem: Lipoate metabolism

- H2O + Sedoheptulose 1,7-bisphosphate => phosphate + Sedoheptulose 7-phosphate in the cytosol. Sedoheptulose 1,7-bisphosphate 1-phosphohydrolase, encoded by g.3133.peg.3620.
Subsystem: Carbon fixation in photosynthetic organisms

- Isochorismate => Pyruvate + Salicylic acid, o-Hydroxybenzoic acid in the cytosol. Isochorismate pyruvate-lyase (salicylate-forming) (EC 4.1.99.-), encoded by g.3133.peg.1846.
Subsystem: Biosynthesis of siderophore group nonribosomal peptides

- 2-[(2R,5Z)-2-Carboxy-4-methylthiazol-5(2H)-ylidene]ethyl phosphate <=> 4-Methyl-5-[2-(phosphonooxy)ethyl]-1,3-thiazole-2-carboxylate in the cytosol. Thiazole tautomerase (TenI), encoded by 743710.3.3601_3.peg.
Subsystem: Zeatin biosynthesis

- N-[(R)-pantothenoyl]-L-cysteinate + ATP <=> N-((R)-4-Phosphopantothenoyl)-L-cysteine + ADP + H+ in the cytosol. ATP:Pantothenate 4-Phosphotransferase (EC 2.7.1.33), encoded by g.3133.peg.233.
Subsystem: CoA catabolism